Enterobacter-Hormaechei (paromita98/RECONSTRUCTION-OF-GENOME-SCALE-METABOLIC-MODEL): formaldehyde assimilation II (assimilatory RuMP Cycle)
Organism: Enterobacter hormaechei
33 reactions and 8 genes.

reaction | equation | compartment | EC | gene rule | PMID
rxn01870_c0: D-Fructose 1-phosphate D-glyceraldehyde-3-phosphate-lyase | D-fructose-1-phosphate ⇌ Glycerone-phosphate + D-Glyceraldehyde | cytosol | 4.1.2.13, 4.1.2.7 | NZ_CP035385_1_3135763_3134714 | -
rxn00786_c0: D-fructose-1,6-bisphosphate D-glyceraldehyde-3-phosphate-lyase (glycerone-phosphate-forming) | D-fructose-1,6-bisphosphate ⇌ Glycerone-phosphate + Glyceraldehyde3-phosphate | cytosol | 4.1.2.13, 4.1.2.7 | NZ_CP035385_1_3135763_3134714 | -
rxn01334_c0: Sedoheptulose 1,7-bisphosphate D-glyceraldehyde-3-phosphate-lyase | Sedoheptulose 1,7-bisphosphate ⇌ Glycerone-phosphate + D-Erythrose4-phosphate | cytosol | 4.1.2.13, 4.1.2.7 | NZ_CP035385_1_3135763_3134714 | -
rxn15116_c0: beta-D-fructose-1,6-bisphosphate D-glyceraldehyde-3-phosphate-lyase (glycerone-phosphate-forming) | 1,6-di-O-phosphonato-beta-D-fructofuranose ⇌ Glycerone-phosphate + Glyceraldehyde3-phosphate | cytosol | 4.1.2.13, 4.1.2.7 | NZ_CP035385_1_3135763_3134714 | -
rxn00785_c0: D-Fructose 6-phosphate:D-glyceraldehyde-3-phosphate glycolaldehyde transferase | D-fructose-6-phosphate + Glyceraldehyde3-phosphate ⇌ D-Xylulose5-phosphate + D-Erythrose4-phosphate | cytosol | 2.2.1.1 | NZ_CP035385_1_3388966_3390948 or NZ_CP035385_1_3865969_3863987 | -
rxn01116_c0: D-Ribulose-5-phosphate 3-epimerase | D-Ribulose5-phosphate ⇌ D-Xylulose5-phosphate | cytosol | 5.1.3.1 | NZ_CP035385_1_4407878_4407213 | -
rxn01200_c0: Sedoheptulose-7-phosphate:D-glyceraldehyde-3-phosphate glycolaldehyde transferase | Glyceraldehyde3-phosphate + Sedoheptulose7-phosphate ⇌ ribose-5-phosphate + D-Xylulose5-phosphate | cytosol | 2.2.1.1 | NZ_CP035385_1_3388966_3390948 or NZ_CP035385_1_3865969_3863987 | -
rxn00777_c0: D-ribose-5-phosphate aldose-ketose-isomerase | ribose-5-phosphate ⇌ D-Ribulose5-phosphate | cytosol | 5.3.1.6 | NZ_CP035385_1_3856523_3855876 | -
rxn15114_c0: D-ribose-5-phosphate aldose-ketose-isomerase | alpha-D-Ribose 5-phosphate ⇌ D-Ribulose5-phosphate | cytosol | 5.3.1.6 | NZ_CP035385_1_3856523_3855876 | -
rxn04443_c0: sedoheptulose-7-phosphate:D-glyceraldehyde-3-phosphate glycolaldehydetransferase | ribose-5-phosphate + Aminofructose 6-phosphate ⇌ Sedoheptulose7-phosphate + Iminoerythrose 4-phosphate | cytosol | 2.2.1.1 | NZ_CP035385_1_3388966_3390948 or NZ_CP035385_1_3865969_3863987 | -
rxn01333_c0: sedoheptulose-7-phosphate:D-glyceraldehyde-3-phosphate glyceronetransferase | Glyceraldehyde3-phosphate + Sedoheptulose7-phosphate ⇌ D-fructose-6-phosphate + D-Erythrose4-phosphate | cytosol | 2.2.1.2 | NZ_CP035385_1_3387993_3388940 or NZ_CP035385_1_648376_649326 | -
rxn00545_c0: ATP:D-fructose-6-phosphate 1-phosphotransferase | ATP + D-fructose-6-phosphate → H+ + ADP + D-fructose-1,6-bisphosphate | cytosol | 2.7.1.11 | NZ_CP035385_1_4731808_4730849 | -
rxn00554_c0: CTP:D-fructose-6-phosphate 1-phosphotransferase | CTP + D-fructose-6-phosphate → H+ + CDP + D-fructose-1,6-bisphosphate | cytosol | 2.7.1.11 | NZ_CP035385_1_4731808_4730849 | -
rxn00556_c0: UTP:D-fructose-6-phosphate 1-phosphotransferase | UTP + D-fructose-6-phosphate → H+ + UDP + D-fructose-1,6-bisphosphate | cytosol | 2.7.1.11 | NZ_CP035385_1_4731808_4730849 | -
rxn00557_c0: ITP:D-fructose-6-phosphate 1-phosphotransferase | ITP + D-fructose-6-phosphate → H+ + IDP + D-fructose-1,6-bisphosphate | cytosol | 2.7.1.11 | NZ_CP035385_1_4731808_4730849 | -
rxn15271_c0: beta-D-Fructose 6-phosphate:D-glyceraldehyde-3-phosphate glycolaldehyde transferase | Glyceraldehyde3-phosphate + 6-O-phosphonato-beta-D-fructofuranose ⇌ D-Xylulose5-phosphate + D-Erythrose4-phosphate | cytosol | 2.2.1.1 | NZ_CP035385_1_3388966_3390948 or NZ_CP035385_1_3865969_3863987 | -
rxn04676_c0: D-xylulose-5-phosphate:thiamin diphosphate glycolaldehydetransferase | TPP + D-Xylulose5-phosphate ⇌ Glyceraldehyde3-phosphate + 2-(1,2-Dihydroxyethyl)-TPP | cytosol | 2.2.1.1 | NZ_CP035385_1_3388966_3390948 or NZ_CP035385_1_3865969_3863987 | -
rxn15228_c0: Sedoheptulose-7-phosphate:D-glyceraldehyde-3-phosphate glycolaldehyde transferase | Glyceraldehyde3-phosphate + Sedoheptulose7-phosphate ⇌ D-Xylulose5-phosphate + alpha-D-Ribose 5-phosphate | cytosol | 2.2.1.1 | NZ_CP035385_1_3388966_3390948 or NZ_CP035385_1_3865969_3863987 | -
rxn15630_c0: sedoheptulose-7-phosphate:D-glyceraldehyde-3-phosphate glycolaldehydetransferase | Aminofructose 6-phosphate + alpha-D-Ribose 5-phosphate ⇌ Sedoheptulose7-phosphate + Iminoerythrose 4-phosphate | cytosol | 2.2.1.1 | NZ_CP035385_1_3388966_3390948 or NZ_CP035385_1_3865969_3863987 | -
rxn01343_c0: ATP:Sedoheptulose 7-phosphate 1-phosphotransferase | ATP + Sedoheptulose7-phosphate → H+ + ADP + Sedoheptulose 1,7-bisphosphate | cytosol | 2.7.1.11 | NZ_CP035385_1_4731808_4730849 | -
rxn01346_c0: CTP:Sedoheptulose 7-phosphate 1-phosphotransferase | CTP + Sedoheptulose7-phosphate → H+ + CDP + Sedoheptulose 1,7-bisphosphate | cytosol | 2.7.1.11 | NZ_CP035385_1_4731808_4730849 | -
rxn01347_c0: UTP:Sedoheptulose 7-phosphate 1-phosphotransferase | UTP + Sedoheptulose7-phosphate → H+ + UDP + Sedoheptulose 1,7-bisphosphate | cytosol | 2.7.1.11 | NZ_CP035385_1_4731808_4730849 | -
rxn01348_c0: ITP:Sedoheptulose 7-phosphate 1-phosphotransferase | ITP + Sedoheptulose7-phosphate → H+ + IDP + Sedoheptulose 1,7-bisphosphate | cytosol | 2.7.1.11 | NZ_CP035385_1_4731808_4730849 | -
rxn04678_c0: D-Sedoheptulose-7-phosphate:thiamin diphosphate glycolaldehydetransferase | TPP + Sedoheptulose7-phosphate ⇌ ribose-5-phosphate + 2-(1,2-Dihydroxyethyl)-TPP | cytosol | 2.2.1.1 | NZ_CP035385_1_3388966_3390948 or NZ_CP035385_1_3865969_3863987 | -
rxn15640_c0: D-Sedoheptulose-7-phosphate:thiamin diphosphate glycolaldehydetransferase | TPP + Sedoheptulose7-phosphate ⇌ 2-(1,2-Dihydroxyethyl)-TPP + alpha-D-Ribose 5-phosphate | cytosol | 2.2.1.1 | NZ_CP035385_1_3388966_3390948 or NZ_CP035385_1_3865969_3863987 | -
rxn02314_c0: ATP:D-tagatose-6-phosphate 1-phosphotransferase | ATP + D-Tagatose 6-phosphate → H+ + ADP + D-Tagatose 1,6-biphosphate | cytosol | 2.7.1.11 | NZ_CP035385_1_4731808_4730849 | -
rxn02315_c0: CTP:D-Tagatose 6-phosphate 1-phosphotransferase | CTP + D-Tagatose 6-phosphate → H+ + CDP + D-Tagatose 1,6-biphosphate | cytosol | 2.7.1.11 | NZ_CP035385_1_4731808_4730849 | -
rxn02316_c0: UTP:D-Tagatose 6-phosphate 1-phosphotransferase | UTP + D-Tagatose 6-phosphate → H+ + UDP + D-Tagatose 1,6-biphosphate | cytosol | 2.7.1.11 | NZ_CP035385_1_4731808_4730849 | -
rxn02317_c0: ITP:D-Tagatose 6-phosphate 1-phosphotransferase | ITP + D-Tagatose 6-phosphate → H+ + IDP + D-Tagatose 1,6-biphosphate | cytosol | 2.7.1.11 | NZ_CP035385_1_4731808_4730849 | -
rxn15063_c0: CTP:D-fructose-6-phosphate 1-phosphotransferase | CTP + 6-O-phosphonato-beta-D-fructofuranose → H+ + CDP + 1,6-di-O-phosphonato-beta-D-fructofuranose | cytosol | 2.7.1.11 | NZ_CP035385_1_4731808_4730849 | -
rxn15065_c0: UTP:D-fructose-6-phosphate 1-phosphotransferase | UTP + 6-O-phosphonato-beta-D-fructofuranose → H+ + UDP + 1,6-di-O-phosphonato-beta-D-fructofuranose | cytosol | 2.7.1.11 | NZ_CP035385_1_4731808_4730849 | -
rxn15066_c0: ITP:D-fructose-6-phosphate 1-phosphotransferase | ITP + 6-O-phosphonato-beta-D-fructofuranose → H+ + IDP + 1,6-di-O-phosphonato-beta-D-fructofuranose | cytosol | 2.7.1.11 | NZ_CP035385_1_4731808_4730849 | -
rxn15493_c0: ATP:D-fructose-6-phosphate 1-phosphotransferase | ATP + 6-O-phosphonato-beta-D-fructofuranose → H+ + ADP + 1,6-di-O-phosphonato-beta-D-fructofuranose | cytosol | 2.7.1.11 | NZ_CP035385_1_4731808_4730849 | -